blankName (saracardoso/Metabolic_Models): Fatty acid activation (endoplasmic reticular)
Organism: Homo sapiens
55 reactions and 11 genes.

reaction | equation | compartment | EC | gene rule | PMID
MAR02942 | AMP + lauroyl-CoA + PPi → ATP + CoA + lauric acid | endoplasmic reticulum | 6.2.1.3 | ACSL4 or ACSBG1 or ACSL3 or ACSBG2 or SLC27A2 or ACSL1 or ACSL6 or ACSL5 or MEIKIN | - Closed in the default model.
MAR02943 | AMP + PPi + tridecanoyl-CoA → ATP + CoA + tridecylic acid | endoplasmic reticulum | 6.2.1.3 | ACSL4 or ACSBG1 or ACSL3 or ACSBG2 or SLC27A2 or ACSL1 or ACSL6 or ACSL5 or MEIKIN | - Closed in the default model.
MAR02944 | AMP + myristoyl-CoA + PPi → ATP + CoA + myristic acid | endoplasmic reticulum | 6.2.1.3 | ACSL4 or ACSBG1 or ACSL3 or ACSBG2 or SLC27A2 or ACSL1 or ACSL6 or ACSL5 or MEIKIN | - Closed in the default model.
MAR02945 | 5-tetradecenoyl-CoA + AMP + PPi → ATP + CoA + physeteric acid | endoplasmic reticulum | 6.2.1.3 | ACSL4 or ACSBG1 or ACSL3 or ACSBG2 or SLC27A2 or ACSL1 or ACSL6 or ACSL5 or MEIKIN | - Closed in the default model.
MAR02946 | (9E)-tetradecenoic acid + ATP + CoA → (9E)-tetradecenoyl-CoA + AMP + PPi | endoplasmic reticulum | 6.2.1.3 | ACSL4 or ACSBG1 or ACSL3 or ACSBG2 or SLC27A2 or ACSL1 or ACSL6 or ACSL5 or MEIKIN | - Closed in the default model.
MAR02947 | (7Z)-tetradecenoic acid + ATP + CoA → (7Z)-tetradecenoyl-CoA + AMP + PPi | endoplasmic reticulum | 6.2.1.3 | ACSL4 or ACSBG1 or ACSL3 or ACSBG2 or SLC27A2 or ACSL1 or ACSL6 or ACSL5 or MEIKIN | - Closed in the default model.
MAR02948 | AMP + pentadecanoyl-CoA + PPi → ATP + CoA + pentadecylic acid | endoplasmic reticulum | 6.2.1.3 | ACSL4 or ACSBG1 or ACSL3 or ACSBG2 or SLC27A2 or ACSL1 or ACSL6 or ACSL5 or MEIKIN | - Closed in the default model.
MAR02949 | AMP + palmitoyl-CoA + PPi → ATP + CoA + palmitate | endoplasmic reticulum | 6.2.1.3 | ACSL4 or ACSBG1 or ACSL3 or ACSBG2 or SLC27A2 or ACSL1 or ACSL6 or ACSL5 or MEIKIN | 8584017, 10548543, 17379924, 17681178, 10548543 Closed in the default model.
MAR02951 | 7-hexadecenoyl-CoA + AMP + PPi → 7-palmitoleic acid + ATP + CoA | endoplasmic reticulum | 6.2.1.3 | ACSL4 or ACSBG1 or ACSL3 or ACSBG2 or SLC27A2 or ACSL1 or ACSL6 or ACSL5 or MEIKIN | - Closed in the default model.
MAR02952 | AMP + palmitoleoyl-CoA + PPi → ATP + CoA + palmitolate | endoplasmic reticulum | 6.2.1.3 | ACSL4 or ACSBG1 or ACSL3 or ACSBG2 or SLC27A2 or ACSL1 or ACSL6 or ACSL5 or MEIKIN | 8584017, 9784915, 10479480 Closed in the default model.
MAR02954 | AMP + heptadecanoyl-CoA + PPi → ATP + CoA + margaric acid | endoplasmic reticulum | 6.2.1.3 | ACSL4 or ACSBG1 or ACSL3 or ACSBG2 or SLC27A2 or ACSL1 or ACSL6 or ACSL5 or MEIKIN | - Closed in the default model.
MAR02955 | (10Z)-heptadecenoic acid + ATP + CoA → (10Z)-heptadecenoyl-CoA + AMP + PPi | endoplasmic reticulum | 6.2.1.3 | ACSL4 or ACSBG1 or ACSL3 or ACSBG2 or SLC27A2 or ACSL1 or ACSL6 or ACSL5 or MEIKIN | - Closed in the default model.
MAR02956 | 9-heptadecenoyl-CoA + AMP + PPi → 9-heptadecylenic acid + ATP + CoA | endoplasmic reticulum | 6.2.1.3 | ACSL4 or ACSBG1 or ACSL3 or ACSBG2 or SLC27A2 or ACSL1 or ACSL6 or ACSL5 or MEIKIN | - Closed in the default model.
MAR02957 | AMP + PPi + stearoyl-CoA → ATP + CoA + stearate | endoplasmic reticulum | 6.2.1.3 | ACSL4 or ACSBG1 or ACOT2 or ACSL3 or ACSBG2 or SLC27A2 or ACSL1 or ACSL6 or ACOT4 or ACSL5 or MEIKIN | 8584017 Closed in the default model.
MAR02959 | ATP + CoA + oleate → AMP + oleoyl-CoA + PPi | endoplasmic reticulum | 6.2.1.3 | ACSL4 or ACSBG1 or ACSL3 or ACSBG2 or SLC27A2 or ACSL1 or ACSL6 or ACSL5 or MEIKIN | 8584017
MAR02961 | (9E)-octadecenoyl-CoA + AMP + PPi → ATP + CoA + elaidate | endoplasmic reticulum | 6.2.1.3 | ACSL4 or ACSBG1 or ACSL3 or ACSBG2 or SLC27A2 or ACSL1 or ACSL6 or ACSL5 or MEIKIN | - Closed in the default model.
MAR02962 | (13Z)-octadecenoic acid + ATP + CoA → (13Z)-octadecenoyl-CoA + AMP + PPi | endoplasmic reticulum | 6.2.1.3 | ACSL4 or ACSBG1 or ACSL3 or ACSBG2 or SLC27A2 or ACSL1 or ACSL6 or ACSL5 or MEIKIN | - Closed in the default model.
MAR02963 | AMP + cis-vaccenoyl-CoA + PPi → ATP + cis-vaccenic acid + CoA | endoplasmic reticulum | 6.2.1.3 | ACSL4 or ACSBG1 or ACSL3 or ACSBG2 or SLC27A2 or ACSL1 or ACSL6 or ACSL5 or MEIKIN | - Closed in the default model.
MAR02964 | (6Z,9Z)-octadecadienoic acid + ATP + CoA → (6Z,9Z)-octadecadienoyl-CoA + AMP + PPi | endoplasmic reticulum | 6.2.1.3 | ACSL4 or ACSBG1 or ACSL3 or ACSBG2 or SLC27A2 or ACSL1 or ACSL6 or ACSL5 or MEIKIN | - Closed in the default model.
MAR02965 | AMP + nonadecanoyl-CoA + PPi → ATP + CoA + nonadecylic acid | endoplasmic reticulum | 6.2.1.3 | ACSL4 or ACSBG1 or ACSL3 or ACSBG2 or SLC27A2 or ACSL1 or ACSL6 or ACSL5 or MEIKIN | - Closed in the default model.
MAR02966 | AMP + eicosanoyl-CoA + PPi → ATP + CoA + eicosanoate | endoplasmic reticulum | 6.2.1.3 | ACSL4 or ACSBG1 or ACSL3 or ACSBG2 or SLC27A2 or ACSL1 or ACSL6 or ACSL5 or MEIKIN | - Closed in the default model.
MAR02967 | (11Z)-eicosenoyl-CoA + AMP + PPi → ATP + cis-gondoic acid + CoA | endoplasmic reticulum | 6.2.1.3 | ACSL4 or ACSBG1 or ACSL3 or ACSBG2 or SLC27A2 or ACSL1 or ACSL6 or ACSL5 or MEIKIN | - Closed in the default model.
MAR02968 | (13Z)-eicosenoic acid + ATP + CoA → (13Z)-eicosenoyl-CoA + AMP + PPi | endoplasmic reticulum | 6.2.1.3 | ACSL4 or ACSBG1 or ACSL3 or ACSBG2 or SLC27A2 or ACSL1 or ACSL6 or ACSL5 or MEIKIN | - Closed in the default model.
MAR02969 | 9-eicosenoic acid + ATP + CoA → 9-eicosenoyl-CoA + AMP + PPi | endoplasmic reticulum | 6.2.1.3 | ACSL4 or ACSBG1 or ACSL3 or ACSBG2 or SLC27A2 or ACSL1 or ACSL6 or ACSL5 or MEIKIN | - Closed in the default model.
MAR02970 | (8Z,11Z)-eicosadienoyl-CoA + AMP + PPi → 8,11-eicosadienoic acid + ATP + CoA | endoplasmic reticulum | 6.2.1.3 | ACSL4 or ACSBG1 or ACSL3 or ACSBG2 or SLC27A2 or ACSL1 or ACSL6 or ACSL5 or MEIKIN | - Closed in the default model.
MAR02971 | (5Z,8Z,11Z)-eicosatrienoyl-CoA + AMP + PPi → ATP + CoA + mead acid | endoplasmic reticulum | 6.2.1.3 | ACSL4 or ACSBG1 or ACSL3 or ACSBG2 or SLC27A2 or ACSL1 or ACSL6 or ACSL5 or MEIKIN | - Closed in the default model.
MAR02972 | AMP + heneicosanoyl-CoA + PPi → ATP + CoA + henicosanoic acid | endoplasmic reticulum | 6.2.1.3 | ACSL4 or ACSBG1 or ACSL3 or ACSBG2 or SLC27A2 or ACSL1 or ACSL6 or ACSL5 or MEIKIN | - Closed in the default model.
MAR02973 | AMP + docosanoyl-CoA + PPi → ATP + behenic acid + CoA | endoplasmic reticulum | 6.2.1.3 | ACSL4 or ACSBG1 or ACSL3 or ACSBG2 or SLC27A2 or ACSL1 or ACSL6 or ACSL5 or MEIKIN | - Closed in the default model.
MAR02974 | (13Z)-docosenoyl-CoA + AMP + PPi → ATP + cis-erucic acid + CoA | endoplasmic reticulum | 6.2.1.3 | ACSL4 or ACSBG1 or ACSL3 or ACSBG2 or SLC27A2 or ACSL1 or ACSL6 or ACSL5 or MEIKIN | - Closed in the default model.
MAR02975 | (11Z)-docosenoyl-CoA + AMP + PPi → ATP + cis-cetoleic acid + CoA | endoplasmic reticulum | 6.2.1.3 | ACSL4 or ACSBG1 or ACSL3 or ACSBG2 or SLC27A2 or ACSL1 or ACSL6 or ACSL5 or MEIKIN | - Closed in the default model.
MAR02976 | AMP + PPi + tricosanoyl-CoA → ATP + CoA + tricosanoic acid | endoplasmic reticulum | 6.2.1.3 | ACSL4 or ACSBG1 or ACSL3 or ACSBG2 or SLC27A2 or ACSL1 or ACSL6 or ACSL5 or MEIKIN | - Closed in the default model.
MAR02977 | AMP + PPi + tetracosanoyl-CoA → ATP + CoA + lignocerate | endoplasmic reticulum | 6.2.1.3 | ACSL4 or ACSBG1 or ACSL3 or ACSBG2 or SLC27A2 or ACSL1 or ACSL6 or ACSL5 or MEIKIN | - Closed in the default model.
MAR02978 | (15Z)-tetracosenoyl-CoA + AMP + PPi → ATP + CoA + nervonic acid | endoplasmic reticulum | 6.2.1.3 | ACSL4 or ACSBG1 or ACSL3 or ACSBG2 or SLC27A2 or ACSL1 or ACSL6 or ACSL5 or MEIKIN | - Closed in the default model.
MAR02979 | AMP + hexacosanoyl-CoA + PPi → ATP + cerotic acid + CoA | endoplasmic reticulum | 6.2.1.3 | ACSL4 or ACSBG1 or ACSL3 or ACSBG2 or SLC27A2 or ACSL1 or ACSL6 or ACSL5 or MEIKIN | - Closed in the default model.
MAR02980 | AMP + hexacosenoyl-CoA + PPi → ATP + CoA + ximenic acid | endoplasmic reticulum | 6.2.1.3 | ACSL4 or ACSBG1 or ACSL3 or ACSBG2 or SLC27A2 or ACSL1 or ACSL6 or ACSL5 or MEIKIN | - Closed in the default model.
MAR02981 | AMP + linolenoyl-CoA + PPi ⇌ ATP + CoA + linolenate | endoplasmic reticulum | 6.2.1.3 | ACSL4 or ACSBG1 or ACSL3 or ACSBG2 or SLC27A2 or ACSL1 or ACSL6 or ACSL5 or MEIKIN | -
MAR02982 | (6Z,9Z,12Z,15Z)-octadecatetraenoyl-CoA + AMP + PPi → ATP + CoA + stearidonic acid | endoplasmic reticulum | 6.2.1.3 | ACSL4 or ACSBG1 or ACSL3 or ACSBG2 or SLC27A2 or ACSL1 or ACSL6 or ACSL5 or MEIKIN | - Closed in the default model.
MAR02983 | (8Z,11Z,14Z,17Z)-eicosatetraenoyl-CoA + AMP + PPi → ATP + CoA + omega-3-arachidonic acid | endoplasmic reticulum | 6.2.1.3 | ACSL4 or ACSBG1 or ACSL3 or ACSBG2 or SLC27A2 or ACSL1 or ACSL6 or ACSL5 or MEIKIN | - Closed in the default model.
MAR02984 | (5Z,8Z,11Z,14Z,17Z)-eicosapentaenoyl-CoA + AMP + PPi → ATP + CoA + EPA | endoplasmic reticulum | 6.2.1.3 | ACSL4 or ACSBG1 or ACSL3 or ACSBG2 or SLC27A2 or ACSL1 or ACSL6 or ACSL5 or MEIKIN | 10479480, 9784915, 10479480, 9784915 Closed in the default model.
MAR02985 | (7Z,10Z,13Z,16Z,19Z)-docosapentaenoyl-CoA + AMP + PPi → ATP + CoA + DPA | endoplasmic reticulum | 6.2.1.3 | ACSL4 or ACSBG1 or ACSL3 or ACSBG2 or SLC27A2 or ACSL1 or ACSL6 or ACSL5 or MEIKIN | - Closed in the default model.
MAR02986 | (9Z,12Z,15Z,18Z,21Z)-TPA + ATP + CoA → (9Z,12Z,15Z,18Z,21Z)-tetracosapentaenoyl-CoA + AMP + PPi | endoplasmic reticulum | 6.2.1.3 | ACSL4 or ACSBG1 or ACSL3 or ACSBG2 or SLC27A2 or ACSL1 or ACSL6 or ACSL5 or MEIKIN | - Closed in the default model.
MAR02987 | (6Z,9Z,12Z,15Z,18Z,21Z)-THA + ATP + CoA → (6Z,9Z,12Z,15Z,18Z,21Z)-tetracosahexaenoyl-CoA + AMP + PPi | endoplasmic reticulum | 6.2.1.3 | ACSL4 or ACSBG1 or ACSL3 or ACSBG2 or SLC27A2 or ACSL1 or ACSL6 or ACSL5 or MEIKIN | 9784915, 9784915 Closed in the default model.
MAR02988 | (4Z,7Z,10Z,13Z,16Z,19Z)-docosahexaenoyl-CoA + AMP + PPi → ATP + CoA + DHA | endoplasmic reticulum | 6.2.1.3 | ACSL4 or ACSBG1 or ACSL3 or ACSBG2 or SLC27A2 or ACSL1 or ACSL6 or ACSL5 or MEIKIN | - Closed in the default model.
MAR02989 | (11Z,14Z,17Z)-eicosatrienoic acid + ATP + CoA → (11Z,14Z,17Z)-eicosatrienoyl-CoA + AMP + PPi | endoplasmic reticulum | 6.2.1.3 | ACSL4 or ACSBG1 or ACSL3 or ACSBG2 or SLC27A2 or ACSL1 or ACSL6 or ACSL5 or MEIKIN | - Closed in the default model.
MAR02990 | 13,16,19-docosatrienoic acid + ATP + CoA → 13,16,19-docosatrienoyl-CoA + AMP + PPi | endoplasmic reticulum | 6.2.1.3 | ACSL4 or ACSBG1 or ACSL3 or ACSBG2 or SLC27A2 or ACSL1 or ACSL6 or ACSL5 or MEIKIN | - Closed in the default model.
MAR02991 | AMP + linoleoyl-CoA + PPi → ATP + CoA + linoleate | endoplasmic reticulum | 6.2.1.3 | ACSL4 or ACSBG1 or ACSL3 or ACSBG2 or SLC27A2 or ACSL1 or ACSL6 or ACSL5 or MEIKIN | 8584017 Closed in the default model.
MAR02992 | AMP + gamma-linolenoyl-CoA + PPi → ATP + CoA + gamma-linolenate | endoplasmic reticulum | 6.2.1.3 | ACSL4 or ACSBG1 or ACSL3 or ACSBG2 or SLC27A2 or ACSL1 or ACSL6 or ACSL5 or MEIKIN | 8584017 Closed in the default model.
MAR02994 | AMP + dihomo-gamma-linolenoyl-CoA + PPi → ATP + CoA + dihomo-gamma-linolenate | endoplasmic reticulum | 6.2.1.3 | ACSL4 or ACSBG1 or ACSL3 or ACSBG2 or SLC27A2 or ACSL1 or ACSL6 or ACSL5 or MEIKIN | - Closed in the default model.
MAR02996 | AMP + arachidonyl-CoA + PPi ⇌ arachidonate + ATP + CoA | endoplasmic reticulum | 6.2.1.3 | ACSL4 or ACSBG1 or ACSL3 or ACSBG2 or SLC27A2 or ACSL1 or ACSL6 or ACSL5 or MEIKIN | 8584017, 12525535, 11889465
MAR02998 | (7Z,10Z,13Z,16Z)-docosatetraenoyl-CoA + AMP + PPi → adrenic acid + ATP + CoA | endoplasmic reticulum | 6.2.1.3 | ACSL4 or ACSBG1 or ACSL3 or ACSBG2 or SLC27A2 or ACSL1 or ACSL6 or ACSL5 or MEIKIN | - Closed in the default model.
MAR02999 | (9Z,12Z,15Z,18Z)-TTA + ATP + CoA → (9Z,12Z,15Z,18Z)-tetracosatetraenoyl-CoA + AMP + PPi | endoplasmic reticulum | 6.2.1.3 | ACSL4 or ACSBG1 or ACSL3 or ACSBG2 or SLC27A2 or ACSL1 or ACSL6 or ACSL5 or MEIKIN | - Closed in the default model.
MAR03000 | (6Z,9Z,12Z,15Z,18Z)-TPA + ATP + CoA → (6Z,9Z,12Z,15Z,18Z)-tetracosapentaenoyl-CoA + AMP + PPi | endoplasmic reticulum | 6.2.1.3 | ACSL4 or ACSBG1 or ACSL3 or ACSBG2 or SLC27A2 or ACSL1 or ACSL6 or ACSL5 or MEIKIN | 10479480, 9784915, 10479480, 9784915 Closed in the default model.
MAR03001 | (4Z,7Z,10Z,13Z,16Z)-DPA + ATP + CoA → (4Z,7Z,10Z,13Z,16Z)-docosapentaenoyl-CoA + AMP + PPi | endoplasmic reticulum | 6.2.1.3 | ACSL4 or ACSBG1 or ACSL3 or ACSBG2 or SLC27A2 or ACSL1 or ACSL6 or ACSL5 or MEIKIN | - Closed in the default model.
MAR03002 | (11Z,14Z)-eicosadienoic acid + ATP + CoA → (11Z,14Z)-eicosadienoyl-CoA + AMP + PPi | endoplasmic reticulum | 6.2.1.3 | ACSL4 or ACSBG1 or ACSL3 or ACSBG2 or SLC27A2 or ACSL1 or ACSL6 or ACSL5 or MEIKIN | - Closed in the default model.
MAR03003 | (13Z,16Z)-docosadienoic acid + ATP + CoA → (13Z,16Z)-docosadienoyl-CoA + AMP + PPi | endoplasmic reticulum | 6.2.1.3 | ACSL4 or ACSBG1 or ACSL3 or ACSBG2 or SLC27A2 or ACSL1 or ACSL6 or ACSL5 or MEIKIN | - Closed in the default model.

Genes: ACSL4, ACSBG1, ACSL3, ACSBG2, SLC27A2, ACSL1, ACSL6, ACSL5, MEIKIN, ACOT2, ACOT4